# Metabolic pathways - Lepisosteus oculatus (spotted gar) (part 1 of 14)
KEGG pathway loc01100
Organism: Lepisosteus oculatus (spotted gar) (Eukaryotes > Animals > Fishes > other Actinopterygii)
Genes are placed on KEGG's reference pathway by orthology. The organism may not use every step.
Class: Pathway map

## Fatty acid biosynthesis, elongation (module M00083, complete in this genome)
(1) Acetyl-[acyl-carrier protein] + Malonyl-[acyl-carrier protein] <=> Acetoacetyl-[acp]. Acetyl-[acyl-carrier protein] + Malonyl-[acyl-carrier protein] <=> Acetoacetyl-[acp] + CO2 + Acyl-carrier protein (R04355, EC 2.3.1.179, 2.3.1.85). Catalysed by fatty acid synthase, animal type: fasn (102685951); 3-oxoacyl-[acyl-carrier-protein] synthase II: oxsm (102691692).
(2) Acetoacetyl-[acp] <=> (3R)-3-Hydroxybutanoyl-[acyl-carrier protein]. (3R)-3-Hydroxybutanoyl-[acyl-carrier protein] + NADP+ <=> Acetoacetyl-[acp] + NADPH + H+ (R04533, EC 2.3.1.85, 1.1.1.-). Catalysed by fatty acid synthase, animal type: fasn; carbonyl reductase 4 / 3-oxoacyl-[acyl-carrier protein] reductase beta subunit: cbr4 (102692274).
(3) (3R)-3-Hydroxybutanoyl-[acyl-carrier protein] <=> But-2-enoyl-[acyl-carrier protein]. (3R)-3-Hydroxybutanoyl-[acyl-carrier protein] <=> But-2-enoyl-[acyl-carrier protein] + H2O (R04428, EC 2.3.1.85, 4.2.1.-). Catalysed by fatty acid synthase, animal type: fasn; 3-hydroxyacyl-thioester dehydratase, animal type: 107077419.
(4) But-2-enoyl-[acyl-carrier protein] <=> Butyryl-[acp]. Butyryl-[acp] + NADP+ <=> But-2-enoyl-[acyl-carrier protein] + NADPH + H+ (R04430, EC 2.3.1.85, 1.3.1.-). Catalysed by fatty acid synthase, animal type: fasn; mitochondrial enoyl-[acyl-carrier protein] reductase / trans-2-enoyl-CoA reductase: 102686596, mecr (102687891).
(5) Butyryl-[acp] + Malonyl-[acyl-carrier protein] <=> 3-Oxohexanoyl-[acp]. Butyryl-[acp] + Malonyl-[acyl-carrier protein] <=> 3-Oxohexanoyl-[acp] + CO2 + Acyl-carrier protein (R04952, EC 2.3.1.179, 2.3.1.85). Catalysed by fatty acid synthase, animal type: fasn; 3-oxoacyl-[acyl-carrier-protein] synthase II: oxsm.
(6) 3-Oxohexanoyl-[acp] <=> (3R)-3-Hydroxyhexanoyl-[acyl-carrier protein]. (3R)-3-Hydroxyhexanoyl-[acyl-carrier protein] + NADP+ <=> 3-Oxohexanoyl-[acp] + NADPH + H+ (R04953, EC 2.3.1.85, 1.1.1.-). Catalysed by fatty acid synthase, animal type: fasn; carbonyl reductase 4 / 3-oxoacyl-[acyl-carrier protein] reductase beta subunit: cbr4.
(7) (3R)-3-Hydroxyhexanoyl-[acyl-carrier protein] <=> trans-Hex-2-enoyl-[acp]. (3R)-3-Hydroxyhexanoyl-[acyl-carrier protein] <=> trans-Hex-2-enoyl-[acp] + H2O (R04954, EC 2.3.1.85, 4.2.1.-). Catalysed by fatty acid synthase, animal type: fasn; 3-hydroxyacyl-thioester dehydratase, animal type: 107077419.
(8) trans-Hex-2-enoyl-[acp] <=> Hexanoyl-[acp]. Hexanoyl-[acp] + NADP+ <=> trans-Hex-2-enoyl-[acp] + NADPH + H+ (R04956, EC 2.3.1.85, 1.3.1.-). Catalysed by fatty acid synthase, animal type: fasn; mitochondrial enoyl-[acyl-carrier protein] reductase / trans-2-enoyl-CoA reductase: 102686596, mecr.
(9) Hexanoyl-[acp] + Malonyl-[acyl-carrier protein] <=> 3-Oxooctanoyl-[acp]. Hexanoyl-[acp] + Malonyl-[acyl-carrier protein] <=> 3-Oxooctanoyl-[acp] + CO2 + Acyl-carrier protein (R04957, EC 2.3.1.179, 2.3.1.85). Catalysed by fatty acid synthase, animal type: fasn; 3-oxoacyl-[acyl-carrier-protein] synthase II: oxsm.
(10) 3-Oxooctanoyl-[acp] <=> (3R)-3-Hydroxyoctanoyl-[acyl-carrier protein]. (3R)-3-Hydroxyoctanoyl-[acyl-carrier protein] + NADP+ <=> 3-Oxooctanoyl-[acp] + NADPH + H+ (R04536, EC 2.3.1.85, 1.1.1.-). Catalysed by fatty acid synthase, animal type: fasn; carbonyl reductase 4 / 3-oxoacyl-[acyl-carrier protein] reductase beta subunit: cbr4.
(11) (3R)-3-Hydroxyoctanoyl-[acyl-carrier protein] <=> trans-Oct-2-enoyl-[acp]. (3R)-3-Hydroxyoctanoyl-[acyl-carrier protein] <=> trans-Oct-2-enoyl-[acp] + H2O (R04537, EC 2.3.1.85, 4.2.1.-). Catalysed by fatty acid synthase, animal type: fasn; 3-hydroxyacyl-thioester dehydratase, animal type: 107077419.
(12) trans-Oct-2-enoyl-[acp] <=> Octanoyl-[acp]. Octanoyl-[acp] + NADP+ <=> trans-Oct-2-enoyl-[acp] + NADPH + H+ (R04959, EC 2.3.1.85, 1.3.1.-). Catalysed by fatty acid synthase, animal type: fasn; mitochondrial enoyl-[acyl-carrier protein] reductase / trans-2-enoyl-CoA reductase: 102686596, mecr.
(13) Octanoyl-[acp] + Malonyl-[acyl-carrier protein] <=> 3-Oxodecanoyl-[acp]. Octanoyl-[acp] + Malonyl-[acyl-carrier protein] <=> 3-Oxodecanoyl-[acp] + CO2 + Acyl-carrier protein (R04960, EC 2.3.1.179, 2.3.1.85). Catalysed by fatty acid synthase, animal type: fasn; 3-oxoacyl-[acyl-carrier-protein] synthase II: oxsm.
(14) 3-Oxodecanoyl-[acp] <=> (3R)-3-Hydroxydecanoyl-[acyl-carrier protein]. (3R)-3-Hydroxydecanoyl-[acyl-carrier protein] + NADP+ <=> 3-Oxodecanoyl-[acp] + NADPH (R04534, EC 2.3.1.85, 1.1.1.-). Catalysed by fatty acid synthase, animal type: fasn; carbonyl reductase 4 / 3-oxoacyl-[acyl-carrier protein] reductase beta subunit: cbr4.
(15) (3R)-3-Hydroxydecanoyl-[acyl-carrier protein] <=> trans-Dec-2-enoyl-[acp]. (3R)-3-Hydroxydecanoyl-[acyl-carrier protein] <=> trans-Dec-2-enoyl-[acp] + H2O (R04535, EC 2.3.1.85, 4.2.1.-). Catalysed by fatty acid synthase, animal type: fasn; 3-hydroxyacyl-thioester dehydratase, animal type: 107077419.
(16) trans-Dec-2-enoyl-[acp] <=> Decanoyl-[acp]. Decanoyl-[acp] + NADP+ <=> trans-Dec-2-enoyl-[acp] + NADPH + H+ (R04962, EC 2.3.1.85, 1.3.1.-). Catalysed by fatty acid synthase, animal type: fasn; mitochondrial enoyl-[acyl-carrier protein] reductase / trans-2-enoyl-CoA reductase: 102686596, mecr.
(17) Decanoyl-[acp] + Malonyl-[acyl-carrier protein] <=> 3-Oxododecanoyl-[acp]. Decanoyl-[acp] + Malonyl-[acyl-carrier protein] <=> 3-Oxododecanoyl-[acp] + CO2 + Acyl-carrier protein (R04963, EC 2.3.1.179, 2.3.1.85). Catalysed by fatty acid synthase, animal type: fasn; 3-oxoacyl-[acyl-carrier-protein] synthase II: oxsm.
(18) 3-Oxododecanoyl-[acp] <=> (3R)-3-Hydroxydodecanoyl-[acyl-carrier protein]. (3R)-3-Hydroxydodecanoyl-[acyl-carrier protein] + NADP+ <=> 3-Oxododecanoyl-[acp] + NADPH + H+ (R04964, EC 2.3.1.85, 1.1.1.-). Catalysed by fatty acid synthase, animal type: fasn; carbonyl reductase 4 / 3-oxoacyl-[acyl-carrier protein] reductase beta subunit: cbr4.
(19) (3R)-3-Hydroxydodecanoyl-[acyl-carrier protein] <=> trans-Dodec-2-enoyl-[acp]. (3R)-3-Hydroxydodecanoyl-[acyl-carrier protein] <=> trans-Dodec-2-enoyl-[acp] + H2O (R04965, EC 2.3.1.85, 4.2.1.-). Catalysed by fatty acid synthase, animal type: fasn; 3-hydroxyacyl-thioester dehydratase, animal type: 107077419.
(20) trans-Dodec-2-enoyl-[acp] <=> Dodecanoyl-[acyl-carrier protein]. Dodecanoyl-[acyl-carrier protein] + NADP+ <=> trans-Dodec-2-enoyl-[acp] + NADPH + H+ (R04725, EC 2.3.1.85, 1.3.1.-). Catalysed by fatty acid synthase, animal type: fasn; mitochondrial enoyl-[acyl-carrier protein] reductase / trans-2-enoyl-CoA reductase: 102686596, mecr.
(21) Dodecanoyl-[acyl-carrier protein] + Malonyl-[acyl-carrier protein] <=> 3-Oxotetradecanoyl-[acp]. Dodecanoyl-[acyl-carrier protein] + Malonyl-[acyl-carrier protein] <=> 3-Oxotetradecanoyl-[acp] + CO2 + Acyl-carrier protein (R04726, EC 2.3.1.179, 2.3.1.85). Catalysed by fatty acid synthase, animal type: fasn; 3-oxoacyl-[acyl-carrier-protein] synthase II: oxsm.
(22) 3-Oxotetradecanoyl-[acp] <=> (3R)-3-Hydroxytetradecanoyl-[acyl-carrier protein]. (3R)-3-Hydroxytetradecanoyl-[acyl-carrier protein] + NADP+ <=> 3-Oxotetradecanoyl-[acp] + NADPH + H+ (R04566, EC 2.3.1.85, 1.1.1.-). Catalysed by fatty acid synthase, animal type: fasn; carbonyl reductase 4 / 3-oxoacyl-[acyl-carrier protein] reductase beta subunit: cbr4.
(23) (3R)-3-Hydroxytetradecanoyl-[acyl-carrier protein] <=> trans-Tetradec-2-enoyl-[acp]. (3R)-3-Hydroxytetradecanoyl-[acyl-carrier protein] <=> trans-Tetradec-2-enoyl-[acp] + H2O (R04568, EC 2.3.1.85, 4.2.1.-). Catalysed by fatty acid synthase, animal type: fasn; 3-hydroxyacyl-thioester dehydratase, animal type: 107077419.
(24) trans-Tetradec-2-enoyl-[acp] <=> Tetradecanoyl-[acp]. Tetradecanoyl-[acp] + NADP+ <=> trans-Tetradec-2-enoyl-[acp] + NADPH + H+ (R04967, EC 2.3.1.85, 1.3.1.-). Catalysed by fatty acid synthase, animal type: fasn; mitochondrial enoyl-[acyl-carrier protein] reductase / trans-2-enoyl-CoA reductase: 102686596, mecr.
(25) Tetradecanoyl-[acp] + Malonyl-[acyl-carrier protein] <=> 3-Oxohexadecanoyl-[acp]. Tetradecanoyl-[acp] + Malonyl-[acyl-carrier protein] <=> 3-Oxohexadecanoyl-[acp] + CO2 + Acyl-carrier protein (R04968, EC 2.3.1.179, 2.3.1.85). Catalysed by fatty acid synthase, animal type: fasn; 3-oxoacyl-[acyl-carrier-protein] synthase II: oxsm.
(26) 3-Oxohexadecanoyl-[acp] <=> (3R)-3-Hydroxypalmitoyl-[acyl-carrier protein]. (3R)-3-Hydroxypalmitoyl-[acyl-carrier protein] + NADP+ <=> 3-Oxohexadecanoyl-[acp] + NADPH + H+ (R04543, EC 2.3.1.85, 1.1.1.-). Catalysed by fatty acid synthase, animal type: fasn; carbonyl reductase 4 / 3-oxoacyl-[acyl-carrier protein] reductase beta subunit: cbr4.
(27) (3R)-3-Hydroxypalmitoyl-[acyl-carrier protein] <=> trans-Hexadec-2-enoyl-[acp]. (3R)-3-Hydroxypalmitoyl-[acyl-carrier protein] <=> trans-Hexadec-2-enoyl-[acp] + H2O (R04544, EC 2.3.1.85, 4.2.1.-). Catalysed by fatty acid synthase, animal type: fasn; 3-hydroxyacyl-thioester dehydratase, animal type: 107077419.
(28) trans-Hexadec-2-enoyl-[acp] <=> Hexadecanoyl-[acp]. Hexadecanoyl-[acp] + NADP+ <=> trans-Hexadec-2-enoyl-[acp] + NADPH + H+ (R04970, EC 2.3.1.85, 1.3.1.-). Catalysed by fatty acid synthase, animal type: fasn; mitochondrial enoyl-[acyl-carrier protein] reductase / trans-2-enoyl-CoA reductase: 102686596, mecr.

## beta-Oxidation (module M00087, complete in this genome)
(1) Palmitoyl-CoA <=> trans-Hexadec-2-enoyl-CoA. Palmitoyl-CoA + FAD <=> trans-Hexadec-2-enoyl-CoA + FADH2 (R01279, EC 1.3.3.6, 1.3.8.7, 1.3.8.8, 1.3.8.9). Catalysed by acyl-CoA oxidase: acox3 (102697801), acox1 (102699153); acyl-CoA dehydrogenase: acadm (102696458); long-chain-acyl-CoA dehydrogenase: acadl (102687372); very long chain acyl-CoA dehydrogenase: acadvl (102693936).
(2) trans-Hexadec-2-enoyl-CoA <=> (S)-3-Hydroxyhexadecanoyl-CoA. (S)-3-Hydroxyhexadecanoyl-CoA <=> trans-Hexadec-2-enoyl-CoA + H2O (R04738, EC 4.2.1.17). Catalysed by enoyl-CoA hydratase: echs1 (102693748); enoyl-CoA hydratase / 3-hydroxyacyl-CoA dehydrogenase / 3,2-trans-enoyl-CoA isomerase: ehhadh (102697242); enoyl-CoA hydratase / long-chain 3-hydroxyacyl-CoA dehydrogenase: hadha (102683906).
(3) (S)-3-Hydroxyhexadecanoyl-CoA <=> 3-Oxopalmitoyl-CoA. (S)-3-Hydroxyhexadecanoyl-CoA + NAD+ <=> 3-Oxopalmitoyl-CoA + NADH + H+ (R04737, EC 1.1.1.211, 1.1.1.35). Catalysed by 3-hydroxyacyl-CoA dehydrogenase: hadh (102686410); enoyl-CoA hydratase / 3-hydroxyacyl-CoA dehydrogenase / 3,2-trans-enoyl-CoA isomerase: ehhadh; enoyl-CoA hydratase / long-chain 3-hydroxyacyl-CoA dehydrogenase: hadha.
(4) 3-Oxopalmitoyl-CoA <=> Tetradecanoyl-CoA + Acetyl-CoA. Tetradecanoyl-CoA + Acetyl-CoA <=> CoA + 3-Oxopalmitoyl-CoA (R03991, EC 2.3.1.16). Catalysed by acetyl-CoA acyltransferase 2: acaa2 (102693198); acetyl-CoA acyltransferase: hadhb (102684108); acetyl-CoA acyltransferase 1: acaa1 (102684541).
(5) Tetradecanoyl-CoA <=> trans-Tetradec-2-enoyl-CoA. Tetradecanoyl-CoA + FAD <=> trans-Tetradec-2-enoyl-CoA + FADH2 (R03990, EC 1.3.3.6, 1.3.8.7, 1.3.8.8, 1.3.8.9). Catalysed by acyl-CoA oxidase: acox3, acox1; acyl-CoA dehydrogenase: acadm; long-chain-acyl-CoA dehydrogenase: acadl; very long chain acyl-CoA dehydrogenase: acadvl.
(6) trans-Tetradec-2-enoyl-CoA <=> (S)-3-Hydroxytetradecanoyl-CoA. (S)-3-Hydroxytetradecanoyl-CoA <=> trans-Tetradec-2-enoyl-CoA + H2O (R04740, EC 4.2.1.17). Catalysed by enoyl-CoA hydratase: echs1; enoyl-CoA hydratase / 3-hydroxyacyl-CoA dehydrogenase / 3,2-trans-enoyl-CoA isomerase: ehhadh; enoyl-CoA hydratase / long-chain 3-hydroxyacyl-CoA dehydrogenase: hadha.
(7) (S)-3-Hydroxytetradecanoyl-CoA <=> 3-Oxotetradecanoyl-CoA. (S)-3-Hydroxytetradecanoyl-CoA + NAD+ <=> 3-Oxotetradecanoyl-CoA + NADH (R04739, EC 1.1.1.211, 1.1.1.35). Catalysed by 3-hydroxyacyl-CoA dehydrogenase: hadh; enoyl-CoA hydratase / 3-hydroxyacyl-CoA dehydrogenase / 3,2-trans-enoyl-CoA isomerase: ehhadh; enoyl-CoA hydratase / long-chain 3-hydroxyacyl-CoA dehydrogenase: hadha.
(8) 3-Oxotetradecanoyl-CoA <=> Lauroyl-CoA + Acetyl-CoA. Lauroyl-CoA + Acetyl-CoA <=> CoA + 3-Oxotetradecanoyl-CoA (R03858, EC 2.3.1.16). Catalysed by acetyl-CoA acyltransferase 2: acaa2; acetyl-CoA acyltransferase: hadhb; acetyl-CoA acyltransferase 1: acaa1.
(9) Lauroyl-CoA <=> 2-trans-Dodecenoyl-CoA. Lauroyl-CoA + FAD <=> 2-trans-Dodecenoyl-CoA + FADH2 (R03857, EC 1.3.3.6, 1.3.8.7, 1.3.8.8). Catalysed by acyl-CoA oxidase: acox3, acox1; acyl-CoA dehydrogenase: acadm; long-chain-acyl-CoA dehydrogenase: acadl.
(10) 2-trans-Dodecenoyl-CoA <=> (S)-3-Hydroxydodecanoyl-CoA. (S)-3-Hydroxydodecanoyl-CoA <=> 2-trans-Dodecenoyl-CoA + H2O (R04170, EC 4.2.1.17). Catalysed by enoyl-CoA hydratase: echs1; enoyl-CoA hydratase / 3-hydroxyacyl-CoA dehydrogenase / 3,2-trans-enoyl-CoA isomerase: ehhadh; enoyl-CoA hydratase / long-chain 3-hydroxyacyl-CoA dehydrogenase: hadha.
(11) (S)-3-Hydroxydodecanoyl-CoA <=> 3-Oxododecanoyl-CoA. (S)-3-Hydroxydodecanoyl-CoA + NAD+ <=> 3-Oxododecanoyl-CoA + NADH + H+ (R04741, EC 1.1.1.211, 1.1.1.35). Catalysed by 3-hydroxyacyl-CoA dehydrogenase: hadh; enoyl-CoA hydratase / 3-hydroxyacyl-CoA dehydrogenase / 3,2-trans-enoyl-CoA isomerase: ehhadh; enoyl-CoA hydratase / long-chain 3-hydroxyacyl-CoA dehydrogenase: hadha.
(12) 3-Oxododecanoyl-CoA <=> Decanoyl-CoA + Acetyl-CoA. Decanoyl-CoA + Acetyl-CoA <=> CoA + 3-Oxododecanoyl-CoA (R04742, EC 2.3.1.16). Catalysed by acetyl-CoA acyltransferase 2: acaa2; acetyl-CoA acyltransferase: hadhb; acetyl-CoA acyltransferase 1: acaa1.
(13) Decanoyl-CoA <=> trans-Dec-2-enoyl-CoA. Decanoyl-CoA + FAD <=> trans-Dec-2-enoyl-CoA + FADH2 (R04754, EC 1.3.3.6, 1.3.8.7, 1.3.8.8). Catalysed by acyl-CoA oxidase: acox3, acox1; acyl-CoA dehydrogenase: acadm; long-chain-acyl-CoA dehydrogenase: acadl.
(14) trans-Dec-2-enoyl-CoA <=> (S)-Hydroxydecanoyl-CoA. (S)-Hydroxydecanoyl-CoA <=> trans-Dec-2-enoyl-CoA + H2O (R04744, EC 4.2.1.17). Catalysed by enoyl-CoA hydratase: echs1; enoyl-CoA hydratase / 3-hydroxyacyl-CoA dehydrogenase / 3,2-trans-enoyl-CoA isomerase: ehhadh; enoyl-CoA hydratase / long-chain 3-hydroxyacyl-CoA dehydrogenase: hadha.
(15) (S)-Hydroxydecanoyl-CoA <=> 3-Oxodecanoyl-CoA. (S)-Hydroxydecanoyl-CoA + NAD+ <=> 3-Oxodecanoyl-CoA + NADH + H+ (R04743, EC 1.1.1.211, 1.1.1.35). Catalysed by 3-hydroxyacyl-CoA dehydrogenase: hadh; enoyl-CoA hydratase / 3-hydroxyacyl-CoA dehydrogenase / 3,2-trans-enoyl-CoA isomerase: ehhadh; enoyl-CoA hydratase / long-chain 3-hydroxyacyl-CoA dehydrogenase: hadha.
(16) 3-Oxodecanoyl-CoA <=> Octanoyl-CoA + Acetyl-CoA. Octanoyl-CoA + Acetyl-CoA <=> CoA + 3-Oxodecanoyl-CoA (R03778, EC 2.3.1.16). Catalysed by acetyl-CoA acyltransferase 2: acaa2; acetyl-CoA acyltransferase: hadhb; acetyl-CoA acyltransferase 1: acaa1.
(17) Octanoyl-CoA <=> trans-Oct-2-enoyl-CoA. Octanoyl-CoA + FAD <=> trans-Oct-2-enoyl-CoA + FADH2 (R03777, EC 1.3.3.6, 1.3.8.7, 1.3.8.8). Catalysed by acyl-CoA oxidase: acox3, acox1; acyl-CoA dehydrogenase: acadm; long-chain-acyl-CoA dehydrogenase: acadl.
(18) trans-Oct-2-enoyl-CoA <=> (S)-3-Hydroxyoctanoyl-CoA. (S)-3-Hydroxyoctanoyl-CoA <=> trans-Oct-2-enoyl-CoA + H2O (R04746, EC 4.2.1.17). Catalysed by enoyl-CoA hydratase: echs1; enoyl-CoA hydratase / 3-hydroxyacyl-CoA dehydrogenase / 3,2-trans-enoyl-CoA isomerase: ehhadh; enoyl-CoA hydratase / long-chain 3-hydroxyacyl-CoA dehydrogenase: hadha.
(19) (S)-3-Hydroxyoctanoyl-CoA <=> 3-Oxooctanoyl-CoA. (S)-3-Hydroxyoctanoyl-CoA + NAD+ <=> 3-Oxooctanoyl-CoA + NADH + H+ (R04745, EC 1.1.1.211, 1.1.1.35). Catalysed by 3-hydroxyacyl-CoA dehydrogenase: hadh; enoyl-CoA hydratase / 3-hydroxyacyl-CoA dehydrogenase / 3,2-trans-enoyl-CoA isomerase: ehhadh; enoyl-CoA hydratase / long-chain 3-hydroxyacyl-CoA dehydrogenase: hadha.
(20) 3-Oxooctanoyl-CoA <=> Hexanoyl-CoA + Acetyl-CoA. Hexanoyl-CoA + Acetyl-CoA <=> CoA + 3-Oxooctanoyl-CoA (R04747, EC 2.3.1.16). Catalysed by acetyl-CoA acyltransferase 2: acaa2; acetyl-CoA acyltransferase: hadhb; acetyl-CoA acyltransferase 1: acaa1.
(21) Hexanoyl-CoA <=> trans-Hex-2-enoyl-CoA. Hexanoyl-CoA + FAD <=> trans-Hex-2-enoyl-CoA + FADH2 (R04751, EC 1.3.3.6, 1.3.8.1, 1.3.8.5, 1.3.8.7, 1.3.8.8). Catalysed by acyl-CoA oxidase: acox3, acox1; butyryl-CoA dehydrogenase: acads (102695104); acyl-CoA dehydrogenase: acadm; long-chain-acyl-CoA dehydrogenase: acadl; short-chain 2-methylacyl-CoA dehydrogenase: acadsb (102695849).
(22) trans-Hex-2-enoyl-CoA <=> (S)-Hydroxyhexanoyl-CoA. (S)-Hydroxyhexanoyl-CoA <=> trans-Hex-2-enoyl-CoA + H2O (R04749, EC 4.2.1.17). Catalysed by enoyl-CoA hydratase: echs1; enoyl-CoA hydratase / 3-hydroxyacyl-CoA dehydrogenase / 3,2-trans-enoyl-CoA isomerase: ehhadh; enoyl-CoA hydratase / long-chain 3-hydroxyacyl-CoA dehydrogenase: hadha.
(23) (S)-Hydroxyhexanoyl-CoA <=> 3-Oxohexanoyl-CoA. (S)-Hydroxyhexanoyl-CoA + NAD+ <=> 3-Oxohexanoyl-CoA + NADH + H+ (R04748, EC 1.1.1.211, 1.1.1.35). Catalysed by 3-hydroxyacyl-CoA dehydrogenase: hadh; enoyl-CoA hydratase / 3-hydroxyacyl-CoA dehydrogenase / 3,2-trans-enoyl-CoA isomerase: ehhadh; enoyl-CoA hydratase / long-chain 3-hydroxyacyl-CoA dehydrogenase: hadha.
(24) 3-Oxohexanoyl-CoA <=> Butanoyl-CoA + Acetyl-CoA. Acetyl-CoA + Butanoyl-CoA <=> CoA + 3-Oxohexanoyl-CoA (R01177, EC 2.3.1.16, 2.3.1.9). Catalysed by acetyl-CoA C-acetyltransferase: acat2 (102693932); acetyl-CoA acyltransferase 2: acaa2; acetyl-CoA acyltransferase: hadhb; acetyl-CoA acyltransferase 1: acaa1.
(25) Butanoyl-CoA <=> Crotonoyl-CoA. Butanoyl-CoA + FAD <=> FADH2 + Crotonoyl-CoA (R01175, EC 1.3.3.6, 1.3.8.1, 1.3.8.7). Catalysed by acyl-CoA oxidase: acox3, acox1; butyryl-CoA dehydrogenase: acads; acyl-CoA dehydrogenase: acadm; short-chain 2-methylacyl-CoA dehydrogenase: acadsb.
(26) Crotonoyl-CoA <=> (S)-3-Hydroxybutanoyl-CoA. (S)-3-Hydroxybutanoyl-CoA <=> Crotonoyl-CoA + H2O (R03026, EC 4.2.1.17). Catalysed by enoyl-CoA hydratase: echs1; enoyl-CoA hydratase / 3-hydroxyacyl-CoA dehydrogenase / 3,2-trans-enoyl-CoA isomerase: ehhadh; enoyl-CoA hydratase / long-chain 3-hydroxyacyl-CoA dehydrogenase: hadha.
(27) (S)-3-Hydroxybutanoyl-CoA <=> Acetoacetyl-CoA. (S)-3-Hydroxybutanoyl-CoA + NAD+ <=> Acetoacetyl-CoA + NADH + H+ (R01975, EC 1.1.1.35). Catalysed by 3-hydroxyacyl-CoA dehydrogenase: hadh; enoyl-CoA hydratase / 3-hydroxyacyl-CoA dehydrogenase / 3,2-trans-enoyl-CoA isomerase: ehhadh.
(28) Acetoacetyl-CoA <=> Acetyl-CoA. 2 Acetyl-CoA <=> CoA + Acetoacetyl-CoA (R00238, EC 2.3.1.16, 2.3.1.9). Catalysed by acetyl-CoA C-acetyltransferase: acat2; acetyl-CoA acyltransferase 2: acaa2; acetyl-CoA acyltransferase: hadhb; acetyl-CoA acyltransferase 1: acaa1.

## Fatty acid elongation in mitochondria (module M00085, complete in this genome)
(1) Acyl-CoA + Acetyl-CoA => 3-Oxoacyl-CoA. Acyl-CoA + Acetyl-CoA <=> CoA + 3-Oxoacyl-CoA (R00391, EC 2.3.1.16). Catalysed by acetyl-CoA acyltransferase 2: acaa2; acetyl-CoA acyltransferase: hadhb.
(2) 3-Oxoacyl-CoA => (3S)-3-Hydroxyacyl-CoA. (3S)-3-Hydroxyacyl-CoA + NAD+ <=> 3-Oxoacyl-CoA + NADH + H+ (R01778, EC 1.1.1.211, 1.1.1.35). Catalysed by 3-hydroxyacyl-CoA dehydrogenase: hadh; enoyl-CoA hydratase / long-chain 3-hydroxyacyl-CoA dehydrogenase: hadha.
(3) (3S)-3-Hydroxyacyl-CoA => trans-2,3-Dehydroacyl-CoA. (3S)-3-Hydroxyacyl-CoA <=> trans-2,3-Dehydroacyl-CoA + H2O (R02685, EC 4.2.1.17). Catalysed by enoyl-CoA hydratase: echs1; enoyl-CoA hydratase / long-chain 3-hydroxyacyl-CoA dehydrogenase: hadha.
(4) trans-2,3-Dehydroacyl-CoA => Acyl-CoA. Acyl-CoA + NADP+ <=> trans-2,3-Dehydroacyl-CoA + NADPH + H+ (R07162, EC 1.3.1.38). Catalysed by mitochondrial enoyl-[acyl-carrier protein] reductase / trans-2-enoyl-CoA reductase: 102686596, mecr.
(5) From the substrate of step 1: Butanoyl-CoA + Acetyl-CoA <=> 3-Oxohexanoyl-CoA. Reaction R01177 (acat2, acaa2, hadhb, acaa1), as in step 24 of module M00087.
(6) 3-Oxohexanoyl-CoA <=> (S)-Hydroxyhexanoyl-CoA. Reaction R04748 (hadh, ehhadh, hadha), as in step 23 of module M00087.
(7) (S)-Hydroxyhexanoyl-CoA <=> trans-Hex-2-enoyl-CoA. Reaction R04749 (echs1, ehhadh, hadha), as in step 22 of module M00087.
(8) trans-Hex-2-enoyl-CoA <=> Hexanoyl-CoA. trans-Hex-2-enoyl-CoA + NADPH + H+ <=> Hexanoyl-CoA + NADP+ (R06985, EC 1.3.1.38). Catalysed by mitochondrial enoyl-[acyl-carrier protein] reductase / trans-2-enoyl-CoA reductase: 102686596, mecr.
(9) Hexanoyl-CoA + Acetyl-CoA <=> 3-Oxooctanoyl-CoA. Reaction R04747 (acaa2, hadhb, acaa1), as in step 20 of module M00087.
(10) 3-Oxooctanoyl-CoA <=> (S)-3-Hydroxyoctanoyl-CoA. Reaction R04745 (hadh, ehhadh, hadha), as in step 19 of module M00087.
(11) (S)-3-Hydroxyoctanoyl-CoA <=> trans-Oct-2-enoyl-CoA. Reaction R04746 (echs1, ehhadh, hadha), as in step 18 of module M00087.
(12) trans-Oct-2-enoyl-CoA <=> Octanoyl-CoA. Octanoyl-CoA + NADP+ <=> trans-Oct-2-enoyl-CoA + NADPH + H+ (R03776, EC 1.3.1.38). Catalysed by mitochondrial enoyl-[acyl-carrier protein] reductase / trans-2-enoyl-CoA reductase: 102686596, mecr.
(13) Octanoyl-CoA + Acetyl-CoA <=> 3-Oxodecanoyl-CoA. Reaction R03778 (acaa2, hadhb, acaa1), as in step 16 of module M00087.
(14) 3-Oxodecanoyl-CoA <=> (S)-Hydroxydecanoyl-CoA. Reaction R04743 (hadh, ehhadh, hadha), as in step 15 of module M00087.
(15) (S)-Hydroxydecanoyl-CoA <=> trans-Dec-2-enoyl-CoA. Reaction R04744 (echs1, ehhadh, hadha), as in step 14 of module M00087.
(16) trans-Dec-2-enoyl-CoA <=> Decanoyl-CoA. Decanoyl-CoA + NADP+ <=> trans-Dec-2-enoyl-CoA + NADPH + H+ (R04753, EC 1.3.1.38). Catalysed by mitochondrial enoyl-[acyl-carrier protein] reductase / trans-2-enoyl-CoA reductase: 102686596, mecr.
(17) Decanoyl-CoA + Acetyl-CoA <=> 3-Oxododecanoyl-CoA. Reaction R04742 (acaa2, hadhb, acaa1), as in step 12 of module M00087.
(18) 3-Oxododecanoyl-CoA <=> (S)-3-Hydroxydodecanoyl-CoA. Reaction R04741 (hadh, ehhadh, hadha), as in step 11 of module M00087.
(19) (S)-3-Hydroxydodecanoyl-CoA <=> 2-trans-Dodecenoyl-CoA. Reaction R04170 (echs1, ehhadh, hadha), as in step 10 of module M00087.
(20) 2-trans-Dodecenoyl-CoA <=> Lauroyl-CoA. Lauroyl-CoA + NADP+ <=> 2-trans-Dodecenoyl-CoA + NADPH + H+ (R03856, EC 1.3.1.38). Catalysed by mitochondrial enoyl-[acyl-carrier protein] reductase / trans-2-enoyl-CoA reductase: 102686596, mecr.
(21) Lauroyl-CoA + Acetyl-CoA <=> 3-Oxotetradecanoyl-CoA. Reaction R03858 (acaa2, hadhb, acaa1), as in step 8 of module M00087.
(22) 3-Oxotetradecanoyl-CoA <=> (S)-3-Hydroxytetradecanoyl-CoA. Reaction R04739 (hadh, ehhadh, hadha), as in step 7 of module M00087.
(23) (S)-3-Hydroxytetradecanoyl-CoA <=> trans-Tetradec-2-enoyl-CoA. Reaction R04740 (echs1, ehhadh, hadha), as in step 6 of module M00087.
(24) trans-Tetradec-2-enoyl-CoA <=> Tetradecanoyl-CoA. Tetradecanoyl-CoA + NADP+ <=> trans-Tetradec-2-enoyl-CoA + NADPH + H+ (R03989, EC 1.3.1.38). Catalysed by mitochondrial enoyl-[acyl-carrier protein] reductase / trans-2-enoyl-CoA reductase: 102686596, mecr.
(25) Tetradecanoyl-CoA + Acetyl-CoA <=> 3-Oxopalmitoyl-CoA. Reaction R03991 (acaa2, hadhb, acaa1), as in step 4 of module M00087.
(26) 3-Oxopalmitoyl-CoA <=> (S)-3-Hydroxyhexadecanoyl-CoA. Reaction R04737 (hadh, ehhadh, hadha), as in step 3 of module M00087.
(27) (S)-3-Hydroxyhexadecanoyl-CoA <=> trans-Hexadec-2-enoyl-CoA. Reaction R04738 (echs1, ehhadh, hadha), as in step 2 of module M00087.
(28) trans-Hexadec-2-enoyl-CoA <=> Palmitoyl-CoA. Palmitoyl-CoA + NADP+ <=> trans-Hexadec-2-enoyl-CoA + NADPH + H+ (R01278, EC 1.3.1.38). Catalysed by mitochondrial enoyl-[acyl-carrier protein] reductase / trans-2-enoyl-CoA reductase: 102686596, mecr.

## N-glycan precursor biosynthesis (module M00055, complete in this genome)
(1) Dolichyl phosphate <=> N-Acetyl-D-glucosaminyldiphosphodolichol. UDP-N-acetyl-alpha-D-glucosamine + Dolichyl phosphate <=> UMP + N-Acetyl-D-glucosaminyldiphosphodolichol (R05969, EC 2.7.8.15). Catalysed by UDP-N-acetylglucosamine--dolichyl-phosphate N-acetylglucosaminephosphotransferase: dpagt1 (102694389).
(2) N-Acetyl-D-glucosaminyldiphosphodolichol <=> N,N'-Chitobiosyldiphosphodolichol. UDP-N-acetyl-D-glucosamine + N-Acetyl-D-glucosaminyldiphosphodolichol <=> UDP + N,N'-Chitobiosyldiphosphodolichol (R05970, EC 2.4.1.141). Catalysed by beta-1,4-N-acetylglucosaminyltransferase: alg13 (102692140); beta-1,4-N-acetylglucosaminyltransferase: alg14 (102687901).
(3) N,N'-Chitobiosyldiphosphodolichol <=> (GlcNAc)2 (Man)1 (PP-Dol)1. GDP-D-mannose + N,N'-Chitobiosyldiphosphodolichol <=> GDP + G00003 (R05972, EC 2.4.1.142). Catalysed by beta-1,4-mannosyltransferase: alg1 (102698501).
(4) (GlcNAc)2 (Man)1 (PP-Dol)1 <=> (GlcNAc)2 (Man)2 (PP-Dol)1. GDP-D-mannose + G00003 <=> GDP + G00004 (R05973, EC 2.4.1.132). Catalysed by alpha-1,3/alpha-1,6-mannosyltransferase: alg2 (102683945).
(5) (GlcNAc)2 (Man)2 (PP-Dol)1 <=> (GlcNAc)2 (Man)3 (PP-Dol)1. GDP-D-mannose + G00004 <=> GDP + G00005 (R06238, EC 2.4.1.257). Catalysed by alpha-1,3/alpha-1,6-mannosyltransferase: alg2.
(6) (GlcNAc)2 (Man)3 (PP-Dol)1 <=> (GlcNAc)2 (Man)4 (PP-Dol)1. G00005 + GDP-D-mannose <=> G10526 + GDP (R06127, EC 2.4.1.131). Catalysed by alpha-1,2-mannosyltransferase: alg11 (102696284).
(7) (GlcNAc)2 (Man)4 (PP-Dol)1 <=> (GlcNAc)2 (Man)5 (PP-Dol)1. G10526 + GDP-D-mannose <=> G00006 + GDP (R06128, EC 2.4.1.131). Catalysed by alpha-1,2-mannosyltransferase: alg11.
(8) (GlcNAc)2 (Man)5 (PP-Dol)1 <=> (GlcNAc)2 (Man)6 (PP-Dol)1. Dolichyl phosphate D-mannose + G00006 <=> Dolichyl phosphate + G10595 (R06258, EC 2.4.1.258). Catalysed by alpha-1,3-mannosyltransferase: alg3 (102686367).
(9) (GlcNAc)2 (Man)6 (PP-Dol)1 <=> (GlcNAc)2 (Man)7 (PP-Dol)1. Dolichyl phosphate D-mannose + G10595 <=> Dolichyl phosphate + G10596 (R06259, EC 2.4.1.259). Catalysed by alpha-1,2-mannosyltransferase: alg9 (102698586).
(10) (GlcNAc)2 (Man)7 (PP-Dol)1 <=> (GlcNAc)2 (Man)8 (PP-Dol)1. Dolichyl phosphate D-mannose + G10596 <=> Dolichyl phosphate + G10597 (R06260, EC 2.4.1.260). Catalysed by alpha-1,6-mannosyltransferase: alg12 (102691088).
(11) (GlcNAc)2 (Man)8 (PP-Dol)1 <=> (GlcNAc)2 (Man)9 (PP-Dol)1. Dolichyl phosphate D-mannose + G10597 <=> Dolichyl phosphate + G00007 (R06261, EC 2.4.1.261). Catalysed by alpha-1,2-mannosyltransferase: alg9.
(12) From the substrate of step 1: Dolichyl phosphate <=> Dolichyl beta-D-glucosyl phosphate. UDP-glucose + Dolichyl phosphate <=> UDP + Dolichyl beta-D-glucosyl phosphate (R01005, EC 2.4.1.117). Catalysed by dolichyl-phosphate beta-glucosyltransferase: alg5 (102683234).
(13) Dolichyl beta-D-glucosyl phosphate + (GlcNAc)2 (Man)9 (PP-Dol)1 <=> (Glc)1 (GlcNAc)2 (Man)9 (PP-Dol)1. Dolichyl D-glucosyl phosphate + G00007 <=> Dolichyl phosphate + G10598 (R06262, EC 2.4.1.267). Catalysed by alpha-1,3-glucosyltransferase: alg6 (102693437).
(14) (Glc)1 (GlcNAc)2 (Man)9 (PP-Dol)1 <=> (Glc)2 (GlcNAc)2 (Man)9 (PP-Dol)1. Dolichyl D-glucosyl phosphate + G10598 <=> Dolichyl phosphate + G10599 (R06263, EC 2.4.1.265). Catalysed by alpha-1,3-glucosyltransferase: alg8 (102696892).
(15) (Glc)2 (GlcNAc)2 (Man)9 (PP-Dol)1 <=> (Glc)3 (GlcNAc)2 (Man)9 (PP-Dol)1. Dolichyl D-glucosyl phosphate + G10599 <=> Dolichyl phosphate + G00008 (R06264, EC 2.4.1.256). Catalysed by alpha-1,2-glucosyltransferase: alg10 (102683387).

## Citrate cycle (TCA cycle, Krebs cycle) (module M00009, complete in this genome)
(1) Acetyl-CoA + Oxaloacetate <=> Citrate. Citrate + CoA <=> Acetyl-CoA + H2O + Oxaloacetate (R00351, EC 2.3.3.1). Catalysed by citrate synthase: cs (102689050).
(2) Citrate <=> Isocitrate. Citrate <=> cis-Aconitate + H2O (R01325, EC 4.2.1.3). Catalysed by aconitate hydratase: aco1 (102686058), aco2 (102696862). Then: Isocitrate <=> cis-Aconitate + H2O (R01900, EC 4.2.1.3). Catalysed by aconitate hydratase: aco1, aco2. Alternatively: Citrate <=> Isocitrate (R01324, EC 4.2.1.3). Catalysed by aconitate hydratase: aco1, aco2.
(3) Isocitrate <=> 2-Oxoglutarate. Isocitrate + NADP+ <=> Oxalosuccinate + NADPH + H+ (R01899, EC 1.1.1.42). Catalysed by isocitrate dehydrogenase: idh2 (102682765), idh1 (102697048). Then: Oxalosuccinate <=> 2-Oxoglutarate + CO2 (R00268, EC 1.1.1.42). Catalysed by isocitrate dehydrogenase: idh2, idh1. Alternatively: Isocitrate + NADP+ <=> 2-Oxoglutarate + CO2 + NADPH + H+ (R00267, EC 1.1.1.42). Catalysed by isocitrate dehydrogenase: idh2, idh1. Alternatively: Isocitrate + NAD+ <=> 2-Oxoglutarate + CO2 + NADH + H+ (R00709, EC 1.1.1.41). Catalysed by isocitrate dehydrogenase (NAD+): idh3a (102692881), idh3g (102695180), idh3b (102699003).
(4) 2-Oxoglutarate + Enzyme N6-(lipoyl)lysine => [Dihydrolipoyllysine-residue succinyltransferase] S-succinyldihydrolipoyllysine. 2-Oxoglutarate + Thiamin diphosphate <=> 3-Carboxy-1-hydroxypropyl-ThPP + CO2 (R00621, EC 1.2.4.2). Catalysed by 2-oxoglutarate dehydrogenase E1 component: ogdhb (102685784). Then: 3-Carboxy-1-hydroxypropyl-ThPP + Enzyme N6-(lipoyl)lysine <=> [Dihydrolipoyllysine-residue succinyltransferase] S-succinyldihydrolipoyllysine + Thiamin diphosphate (R03316, EC 1.2.4.2). Catalysed by 2-oxoglutarate dehydrogenase E1 component: ogdhb. Alternatively: 2-Oxoglutarate + Enzyme N6-(lipoyl)lysine <=> [Dihydrolipoyllysine-residue succinyltransferase] S-succinyldihydrolipoyllysine + CO2 (R01700, EC 1.2.4.2). Catalysed by 2-oxoglutarate dehydrogenase E1 component: ogdhb.
